Transport, periplasmatic in Escherichia coli FRIK1997 (part 3 of 6)
Subsystem of AGORA2 Escherichia coli FRIK1997, a genome-scale metabolic model of Escherichia coli FRIK1997, version 2.01. It holds 1140 reactions.

373. cerivastatin-M1-glucuronide diffusion extracellular to periplasm (CVM1GLUCtex)
   cerivastatin-M1-glucuronide [extracellular space] <=> cerivastatin-M1-glucuronide [periplasm]

374. Glucuronate transport in via proton symport cerivastatin-M1-glucuronide, periplasmatic (CVM1GLUCt2pp)
   cerivastatin-M1-glucuronide [periplasm] + H+ [periplasm] => cerivastatin-M1-glucuronide [cytosol] + H+ [cytosol]

375. cerivastatin-M23-glucuronide diffusion extracellular to periplasm (CVM23GLUCtex)
   cerivastatin-M23-glucuronide [extracellular space] <=> cerivastatin-M23-glucuronide [periplasm]

376. Glucuronate transport in via proton symport cerivastatin-M23-glucuronide, periplasmatic (CVM23GLUCt2pp)
   cerivastatin-M23-glucuronide [periplasm] + H+ [periplasm] => cerivastatin-M23-glucuronide [cytosol] + H+ [cytosol]

377. Cyanate diffusion extracellular to periplasm (CYNTtex)
   Cyanate [extracellular space] <=> Cyanate [periplasm]

378. Cyanate transport via proton symport, periplasmatic (CYNTt2pp)
   Cyanate [periplasm] + H+ [periplasm] => Cyanate [cytosol] + H+ [cytosol]

379. Cytidine diffusion extracellular to periplasm (CYTDtex)
   Cytidine [extracellular space] <=> Cytidine [periplasm]

380. cytidine transport in via proton symport, periplasmatic (CYTDt2pp)
   Cytidine [periplasm] + H+ [periplasm] => Cytidine [cytosol] + H+ [cytosol]

381. Cytidine Transport in via Sodium Symport, periplasmatic (CYTDt4pp)
   Cytidine [periplasm] + Sodium [periplasm] => Cytidine [cytosol] + Sodium [cytosol]

382. Clonazepam diffusion extracellular to periplasm (CZPtex)
   Clonazepam [extracellular space] <=> Clonazepam [periplasm]

383. Deaminated Amiodarone Glucuronide (M14) diffusion extracellular to periplasm (DAA_GLCtex)
   Deaminated Amiodarone Glucuronide (M14) [extracellular space] <=> Deaminated Amiodarone Glucuronide (M14) [periplasm]

384. Glucuronate transport in via proton symport Deaminated Amiodarone Glucuronide (M14), periplasmatic (DAA_GLCt2pp)
   Deaminated Amiodarone Glucuronide (M14) [periplasm] + H+ [periplasm] => Deaminated Amiodarone Glucuronide (M14) [cytosol] + H+ [cytosol]

385. beta-glucuronidase reaction product export Deaminated Amiodarone (M5), periplasmatic (DAAtepp)
   Deaminated Amiodarone (M5) [cytosol] => Deaminated Amiodarone (M5) [periplasm]

386. Deaminated Amiodarone (M5) diffusion extracellular to periplasm (DAAtex)
   Deaminated Amiodarone (M5) [extracellular space] <=> Deaminated Amiodarone (M5) [periplasm]

387. 2-deoxyadenosine diffusion extracellular to periplasm (DAD_2tex)
   2-deoxyadenosine [extracellular space] <=> 2-deoxyadenosine [periplasm]

388. deoxyadenosine transport in via proton symport reversible, periplasmatic (DADNt2rpp)
   2-deoxyadenosine [periplasm] + H+ [periplasm] <=> 2-deoxyadenosine [cytosol] + H+ [cytosol]

389. Diclofenac Acyl Glucuronide diffusion extracellular to periplasm (DCF_GLCtex)
   Diclofenac Acyl Glucuronide [extracellular space] <=> Diclofenac Acyl Glucuronide [periplasm]

390. Glucuronate transport in via proton symport Diclofenac Acyl Glucuronide, periplasmatic (DCF_GLCt2pp)
   Diclofenac Acyl Glucuronide [periplasm] + H+ [periplasm] => Diclofenac Acyl Glucuronide [cytosol] + H+ [cytosol]

391. beta-glucuronidase reaction product export Diclofenac, periplasmatic (DCFtepp)
   Diclofenac [cytosol] => Diclofenac [periplasm]

392. Diclofenac diffusion extracellular to periplasm (DCFtex)
   Diclofenac [extracellular space] <=> Diclofenac [periplasm]

393. deoxycholic acid diffusion extracellular to periplasm (DCHACtex)
   deoxycholic acid [extracellular space] <=> deoxycholic acid [periplasm]

394. Deoxycytidine diffusion extracellular to periplasm (DCYTtex)
   Deoxycytidine [extracellular space] <=> Deoxycytidine [periplasm]

395. deoxycytidine transport in via proton symport reversible, periplasmatic (DCYTt2rpp)
   Deoxycytidine [periplasm] + H+ [periplasm] <=> Deoxycytidine [cytosol] + H+ [cytosol]

396. Di-N-Desethylamiodarone Glucuronide Conjugate (DDEA_Glc)  diffusion extracellular to periplasm (DDEA_GLCtex)
   Di-N-Desethylamiodarone Glucuronide Conjugate (DDEA_Glc) [extracellular space] <=> Di-N-Desethylamiodarone Glucuronide Conjugate (DDEA_Glc) [periplasm]

397. Glucuronate transport in via proton symport Di-N-Desethylamiodarone Glucuronide Conjugate (DDEA_Glc), periplasmatic (DDEA_GLCt2pp)
   Di-N-Desethylamiodarone Glucuronide Conjugate (DDEA_Glc) [periplasm] + H+ [periplasm] => Di-N-Desethylamiodarone Glucuronide Conjugate (DDEA_Glc) [cytosol] + H+ [cytosol]

398. beta-glucuronidase reaction product export Di-N-Desethylamiodarone (DDEA), periplasmatic (DDEAtepp)
   Di-N-Desethylamiodarone (DDEA) [cytosol] => Di-N-Desethylamiodarone (DDEA) [periplasm]

399. Di-N-Desethylamiodarone (DDEA)  diffusion extracellular to periplasm (DDEAtex)
   Di-N-Desethylamiodarone (DDEA) [extracellular space] <=> Di-N-Desethylamiodarone (DDEA) [periplasm]

400. Desmethylastemozole Glucuronide diffusion extracellular to periplasm (DES_ASTZL_GLCtex)
   Desmethylastemozole Glucuronide [extracellular space] <=> Desmethylastemozole Glucuronide [periplasm]

401. Glucuronate transport in via proton symport Desmethylastemozole Glucuronide, periplasmatic (DES_ASTZL_GLCt2pp)
   Desmethylastemozole Glucuronide [periplasm] + H+ [periplasm] => Desmethylastemozole Glucuronide [cytosol] + H+ [cytosol]

402. beta-glucuronidase reaction product export Desmethylastemizole, periplasmatic (DES_ASTZLtepp)
   Desmethylastemizole [cytosol] => Desmethylastemizole [periplasm]

403. Desmethylastemizole diffusion extracellular to periplasm (DES_ASTZLtex)
   Desmethylastemizole [extracellular space] <=> Desmethylastemizole [periplasm]

404. Gemcitabine diffusion extracellular to periplasm (DFDCYTDtex)
   Gemcitabine [extracellular space] <=> Gemcitabine [periplasm]

405. Cytidine Deaminase (Gemcitabine), periplasmatic (DFDCYTDDepp)
   Gemcitabine + H2O + H+ => 2,2-Difluorodeoxyuridine + Ammonium  (periplasm)

406. 2,2-Difluorodeoxyuridine diffusion extracellular to periplasm (DFDURItex)
   2,2-Difluorodeoxyuridine [extracellular space] <=> 2,2-Difluorodeoxyuridine [periplasm]

407. glycochenodeoxycholate diffusion extracellular to periplasm (DGCHOLtex)
   glycochenodeoxycholate [extracellular space] <=> glycochenodeoxycholate [periplasm]

408. Deoxyguanosine diffusion extracellular to periplasm (DGSNtex)
   Deoxyguanosine [extracellular space] <=> Deoxyguanosine [periplasm]

409. deoxyguanosine transport in via proton symport, periplasmatic (DGSNt2pp)
   Deoxyguanosine [periplasm] + H+ [periplasm] => Deoxyguanosine [cytosol] + H+ [cytosol]

410. 2,3-dihydroxicinnamic acid diffusion extracellular to periplasm (DHCINNMtex)
   2,3-dihydroxicinnamic acid [extracellular space] <=> 2,3-dihydroxicinnamic acid [periplasm]

411. 2,3-dihydroxicinnamic acid transport in via proton symport reversible, periplasmatic (DHCINNMt2rpp)
   2,3-dihydroxicinnamic acid [periplasm] + H+ [periplasm] <=> 2,3-dihydroxicinnamic acid [cytosol] + H+ [cytosol]

412. 3-(2,3-Dihydroxyphenyl)propanoate diffusion extracellular to periplasm (DHPPPNtex)
   3-(2,3-Dihydroxyphenyl)propanoate [extracellular space] <=> 3-(2,3-Dihydroxyphenyl)propanoate [periplasm]

413. 3-(2,3-Dihydroxyphenyl)propanoate transport in via proton symport reversible, periplasmatic (DHPPPNt2rpp)
   3-(2,3-Dihydroxyphenyl)propanoate [periplasm] + H+ [periplasm] <=> 3-(2,3-Dihydroxyphenyl)propanoate [cytosol] + H+ [cytosol]

414. Digoxin 16-Glucuronide diffusion extracellular to periplasm (DIGOXIN_GLCtex)
   Digoxin 16-Glucuronide [extracellular space] <=> Digoxin 16-Glucuronide [periplasm]

415. Glucuronate transport in via proton symport Digoxin 16-Glucuronide, periplasmatic (DIGOXIN_GLCt2pp)
   Digoxin 16-Glucuronide [periplasm] + H+ [periplasm] => Digoxin 16-Glucuronide [cytosol] + H+ [cytosol]

416. beta-glucuronidase reaction product export Digoxin, periplasmatic (DIGOXINtepp)
   Digoxin [cytosol] => Digoxin [periplasm]

417. Digoxin diffusion extracellular to periplasm (DIGOXINtex)
   Digoxin [extracellular space] <=> Digoxin [periplasm]

418. Deoxyinosine diffusion extracellular to periplasm (DINtex)
   Deoxyinosine [extracellular space] <=> Deoxyinosine [periplasm]

419. deoxyinosine transport in via proton symport, periplasmatic (DINSt2pp)
   Deoxyinosine [periplasm] + H+ [periplasm] => Deoxyinosine [cytosol] + H+ [cytosol]

420. Deleobuvir Glucuronide diffusion extracellular to periplasm (DLB_GLCtex)
   Deleobuvir Glucuronide [extracellular space] <=> Deleobuvir Glucuronide [periplasm]

421. Glucuronate transport in via proton symport Deleobuvir Glucuronide, periplasmatic (DLB_GLCt2pp)
   Deleobuvir Glucuronide [periplasm] + H+ [periplasm] => Deleobuvir Glucuronide [cytosol] + H+ [cytosol]

422. beta-glucuronidase reaction product export Deleobuvir, periplasmatic (DLBtepp)
   Deleobuvir [cytosol] => Deleobuvir [periplasm]

423. Deleobuvir diffusion extracellular to periplasm (DLBtex)
   Deleobuvir [extracellular space] <=> Deleobuvir [periplasm]

424. Dimethylamine diffusion extracellular to periplasm (DMAtex)
   Dimethylamine [extracellular space] <=> Dimethylamine [periplasm]

425. Dimethylamine transport via proton symport, reversible, periplasmatic (DMAt2rpp)
   Dimethylamine [periplasm] + H+ [periplasm] <=> Dimethylamine [cytosol] + H+ [cytosol]

426. Dimethyl sulfoxide diffusion extracellular to periplasm (DMSOtex)
   Dimethyl sulfoxide [extracellular space] <=> Dimethyl sulfoxide [periplasm]

427. Dimethyl sulfide diffusion extracellular to periplasm (DMStex)
   Dimethyl sulfide [extracellular space] <=> Dimethyl sulfide [periplasm]

428. beta-glucuronidase reaction product export 5-O-Desmethyl Donepezil, periplasmatic (DNPZ_5DEStepp)
   5-O-Desmethyl Donepezil [cytosol] => 5-O-Desmethyl Donepezil [periplasm]

429. 5-O-Desmethyl Donepezil diffusion extracellular to periplasm (DNPZ_5DEStex)
   5-O-Desmethyl Donepezil [extracellular space] <=> 5-O-Desmethyl Donepezil [periplasm]

430. beta-glucuronidase reaction product export 6-O-Desmethyldonepezil, periplasmatic (DNPZ_6DEStepp)
   6-O-Desmethyldonepezil [cytosol] => 6-O-Desmethyldonepezil [periplasm]

431. 6-O-Desmethyldonepezil diffusion extracellular to periplasm (DNPZ_6DEStex)
   6-O-Desmethyldonepezil [extracellular space] <=> 6-O-Desmethyldonepezil [periplasm]

432. Donepezil Metabolite M11 diffusion extracellular to periplasm (DNPZ_M11tex)
   Donepezil Metabolite M11 [extracellular space] <=> Donepezil Metabolite M11 [periplasm]

433. Glucuronate transport in via proton symport Donepezil Metabolite M11, periplasmatic (DNPZ_M11t2pp)
   Donepezil Metabolite M11 [periplasm] + H+ [periplasm] => Donepezil Metabolite M11 [cytosol] + H+ [cytosol]

434. Donepezil Metabolite M12 diffusion extracellular to periplasm (DNPZ_M12tex)
   Donepezil Metabolite M12 [extracellular space] <=> Donepezil Metabolite M12 [periplasm]

435. Glucuronate transport in via proton symport Donepezil Metabolite M12, periplasmatic (DNPZ_M12t2pp)
   Donepezil Metabolite M12 [periplasm] + H+ [periplasm] => Donepezil Metabolite M12 [cytosol] + H+ [cytosol]

436. Donepezil Metabolite M13 diffusion extracellular to periplasm (DNPZ_M13tex)
   Donepezil Metabolite M13 [extracellular space] <=> Donepezil Metabolite M13 [periplasm]

437. Glucuronate transport in via proton symport Donepezil Metabolite M13, periplasmatic (DNPZ_M13t2pp)
   Donepezil Metabolite M13 [periplasm] + H+ [periplasm] => Donepezil Metabolite M13 [cytosol] + H+ [cytosol]

438. Donepezil Metabolite M14 diffusion extracellular to periplasm (DNPZ_M14tex)
   Donepezil Metabolite M14 [extracellular space] <=> Donepezil Metabolite M14 [periplasm]

439. Glucuronate transport in via proton symport Donepezil Metabolite M14, periplasmatic (DNPZ_M14t2pp)
   Donepezil Metabolite M14 [periplasm] + H+ [periplasm] => Donepezil Metabolite M14 [cytosol] + H+ [cytosol]

440. beta-glucuronidase reaction product export Donepezil Metabolite M9, periplasmatic (DNPZ_M9tepp)
   Donepezil Metabolite M9 [cytosol] => Donepezil Metabolite M9 [periplasm]

441. Donepezil Metabolite M9 diffusion extracellular to periplasm (DNPZ_M9tex)
   Donepezil Metabolite M9 [extracellular space] <=> Donepezil Metabolite M9 [periplasm]

442. Etravarine Dihydroxylated Glucuronide diffusion extracellular to periplasm (DOH_ETR_GLCtex)
   Etravarine Dihydroxylated Glucuronide [extracellular space] <=> Etravarine Dihydroxylated Glucuronide [periplasm]

443. Glucuronate transport in via proton symport Etravarine Dihydroxylated Glucuronide, periplasmatic (DOH_ETR_GLCt2pp)
   Etravarine Dihydroxylated Glucuronide [periplasm] + H+ [periplasm] => Etravarine Dihydroxylated Glucuronide [cytosol] + H+ [cytosol]

444. beta-glucuronidase reaction product export Etravarine Dihydroxylated (M4  M5  M6), periplasmatic (DOH_ETRtepp)
   Etravarine Dihydroxylated (M4, M5, M6) [cytosol] => Etravarine Dihydroxylated (M4, M5, M6) [periplasm]

445. Etravarine Dihydroxylated (M4, M5, M6) diffusion extracellular to periplasm (DOH_ETRtex)
   Etravarine Dihydroxylated (M4, M5, M6) [extracellular space] <=> Etravarine Dihydroxylated (M4, M5, M6) [periplasm]

446. Dihydroxyvoriconazole Glucuronide diffusion extracellular to periplasm (DOH_VCZ_GLCtex)
   Dihydroxyvoriconazole Glucuronide [extracellular space] <=> Dihydroxyvoriconazole Glucuronide [periplasm]

447. Glucuronate transport in via proton symport Dihydroxyvoriconazole Glucuronide, periplasmatic (DOH_VCZ_GLCt2pp)
   Dihydroxyvoriconazole Glucuronide [periplasm] + H+ [periplasm] => Dihydroxyvoriconazole Glucuronide [cytosol] + H+ [cytosol]

448. beta-glucuronidase reaction product export Dihydroxyvoriconazole, periplasmatic (DOH_VCZtepp)
   Dihydroxyvoriconazole [cytosol] => Dihydroxyvoriconazole [periplasm]

449. Dihydroxyvoriconazole diffusion extracellular to periplasm (DOH_VCZtex)
   Dihydroxyvoriconazole [extracellular space] <=> Dihydroxyvoriconazole [periplasm]

450. 2-deoxy-D-ribose diffusion extracellular to periplasm (DRIBtex)
   2-deoxy-D-ribose [extracellular space] <=> 2-deoxy-D-ribose [periplasm]

451. Deoxyribose transport via ABC system, periplasmatic (DRIBabcpp)
   ATP [cytosol] + 2-deoxy-D-ribose [periplasm] + H2O [cytosol] => ADP [cytosol] + 2-deoxy-D-ribose [cytosol] + H+ [cytosol] + phosphate [cytosol]

452. Deoxyuridine diffusion extracellular to periplasm (DURItex)
   Deoxyuridine [extracellular space] <=> Deoxyuridine [periplasm]

453. deoxyuridine transport in via proton symport, periplasmatic (DURIt2pp)
   Deoxyuridine [periplasm] + H+ [periplasm] => Deoxyuridine [cytosol] + H+ [cytosol]

454. Dextrorphan O-Glucuronide diffusion extracellular to periplasm (DXO_GLCtex)
   Dextrorphan O-Glucuronide [extracellular space] <=> Dextrorphan O-Glucuronide [periplasm]

455. Glucuronate transport in via proton symport Dextrorphan O-Glucuronide, periplasmatic (DXO_GLCt2pp)
   Dextrorphan O-Glucuronide [periplasm] + H+ [periplasm] => Dextrorphan O-Glucuronide [cytosol] + H+ [cytosol]

456. beta-glucuronidase reaction product export Dextrorphan, periplasmatic (DXOtepp)
   Dextrorphan [cytosol] => Dextrorphan [periplasm]

457. Dextrorphan diffusion extracellular to periplasm (DXOtex)
   Dextrorphan [extracellular space] <=> Dextrorphan [periplasm]

458. Efavirenz Glucuronide diffusion extracellular to periplasm (EFV_GLCtex)
   Efavirenz Glucuronide [extracellular space] <=> Efavirenz Glucuronide [periplasm]

459. Glucuronate transport in via proton symport Efavirenz Glucuronide, periplasmatic (EFV_GLCt2pp)
   Efavirenz Glucuronide [periplasm] + H+ [periplasm] => Efavirenz Glucuronide [cytosol] + H+ [cytosol]

460. beta-glucuronidase reaction product export Efavirenz, periplasmatic (EFVtepp)
   Efavirenz [cytosol] => Efavirenz [periplasm]

461. Efavirenz diffusion extracellular to periplasm (EFVtex)
   Efavirenz [extracellular space] <=> Efavirenz [periplasm]

462. Eltrombopag Glucuronide (M2) diffusion extracellular to periplasm (ELTR_GLCtex)
   Eltrombopag Glucuronide (M2) [extracellular space] <=> Eltrombopag Glucuronide (M2) [periplasm]

463. Glucuronate transport in via proton symport Eltrombopag Glucuronide (M2), periplasmatic (ELTR_GLCt2pp)
   Eltrombopag Glucuronide (M2) [periplasm] + H+ [periplasm] => Eltrombopag Glucuronide (M2) [cytosol] + H+ [cytosol]

464. Eltrombopag M3 (Glucuronide Conjugate) diffusion extracellular to periplasm (ELTR_M3tex)
   Eltrombopag M3 (Glucuronide Conjugate) [extracellular space] <=> Eltrombopag M3 (Glucuronide Conjugate) [periplasm]

465. Glucuronate transport in via proton symport Eltrombopag M3 (Glucuronide Conjugate), periplasmatic (ELTR_M3t2pp)
   Eltrombopag M3 (Glucuronide Conjugate) [periplasm] + H+ [periplasm] => Eltrombopag M3 (Glucuronide Conjugate) [cytosol] + H+ [cytosol]

466. Eltrombopag M4 (Glucuronide Conjugate) diffusion extracellular to periplasm (ELTR_M4tex)
   Eltrombopag M4 (Glucuronide Conjugate) [extracellular space] <=> Eltrombopag M4 (Glucuronide Conjugate) [periplasm]

467. Glucuronate transport in via proton symport Eltrombopag M4 (Glucuronide Conjugate), periplasmatic (ELTR_M4t2pp)
   Eltrombopag M4 (Glucuronide Conjugate) [periplasm] + H+ [periplasm] => Eltrombopag M4 (Glucuronide Conjugate) [cytosol] + H+ [cytosol]

468. beta-glucuronidase reaction product export Eltrombopag, periplasmatic (ELTRtepp)
   Eltrombopag [cytosol] => Eltrombopag [periplasm]

469. Eltrombopag diffusion extracellular to periplasm (ELTRtex)
   Eltrombopag [extracellular space] <=> Eltrombopag [periplasm]

470. 17beta-estradiol 3-glucosiduronic acid diffusion extracellular to periplasm (ESTRADIOLGLCtex)
   17beta-estradiol 3-glucosiduronic acid [extracellular space] <=> 17beta-estradiol 3-glucosiduronic acid [periplasm]

471. Glucuronate transport in via proton symport estradiol-17-glucuronide, periplasmatic (ESTRADIOLGLCt2ipp)
   17beta-estradiol 3-glucosiduronic acid [periplasm] + H+ [periplasm] => 17beta-estradiol 3-glucosiduronic acid [cytosol] + H+ [cytosol]

472. beta-glucuronidase reaction product export estradiol, periplasmatic (ESTRADIOLtepp)
   Estradiol c [cytosol] => Estradiol c [periplasm]

473. estradiol diffusion extracellular to periplasm (ESTRADIOLtex)
   Estradiol c [extracellular space] <=> Estradiol c [periplasm]

474. 16-Glucuronide-estriol diffusion extracellular to periplasm (ESTRIOLGLCtex)
   16-Glucuronide-estriol [extracellular space] <=> 16-Glucuronide-estriol [periplasm]

475. Glucuronate transport in via proton symport estriol-16-glucuronide, periplasmatic (ESTRIOLGLCt2pp)
   16-Glucuronide-estriol [periplasm] + H+ [periplasm] => 16-Glucuronide-estriol [cytosol] + H+ [cytosol]

476. beta-glucuronidase reaction product export estriol, periplasmatic (ESTRIOLtepp)
   Estriol c [cytosol] => Estriol c [periplasm]

477. estriol diffusion extracellular to periplasm (ESTRIOLtex)
   Estriol c [extracellular space] <=> Estriol c [periplasm]

478. estrone 3-glucosiduronic acid diffusion extracellular to periplasm (ESTRONEGLCtex)
   estrone 3-glucosiduronic acid [extracellular space] <=> estrone 3-glucosiduronic acid [periplasm]

479. Glucuronate transport in via proton symport Estrone-3-glucuronide, periplasmatic (ESTRONEGLCt2pp)
   estrone 3-glucosiduronic acid [periplasm] + H+ [periplasm] => estrone 3-glucosiduronic acid [cytosol] + H+ [cytosol]

480. estrone diffusion extracellular to periplasm (ESTRONEtex)
   Estrone cytosol [extracellular space] <=> Estrone cytosol [periplasm]

481. beta-glucuronidase reaction product export estrone, periplasmatic (ESTRONEtpp)
   Estrone cytosol [cytosol] => Estrone cytosol [periplasm]

482. etha[c] diffusion extracellular to periplasm (ETHAtex)
   Ethanolamine [extracellular space] <=> Ethanolamine [periplasm]

483. Ethanolamine transport in via proton symport, periplasmatic (ETHAt2pp)
   Ethanolamine [periplasm] + H+ [periplasm] => Ethanolamine [cytosol] + H+ [cytosol]

484. ethanesulfonate diffusion extracellular to periplasm (ETHSO3tex)
   ethanesulfonate [extracellular space] <=> ethanesulfonate [periplasm]

485. ethanesulfonate transport via ABC system, periplasmatic (ETHSO3abcpp)
   ATP [cytosol] + ethanesulfonate [periplasm] + H2O [cytosol] => ADP [cytosol] + ethanesulfonate [cytosol] + H+ [cytosol] + phosphate [cytosol]

486. ethanol diffusion extracellular to periplasm (ETOHtex)
   Ethanol [extracellular space] <=> Ethanol [periplasm]

487. ethanol reversible transport via proton symport, periplasmatic (ETOHt2rpp)
   Ethanol [periplasm] + H+ [periplasm] <=> Ethanol [cytosol] + H+ [cytosol]

488. Ezetimibe Glucuronide diffusion extracellular to periplasm (EZTMB_GLCtex)
   Ezetimibe Glucuronide [extracellular space] <=> Ezetimibe Glucuronide [periplasm]

489. Glucuronate transport in via proton symport Ezetimibe Glucuronide, periplasmatic (EZTMB_GLCt2pp)
   Ezetimibe Glucuronide [periplasm] + H+ [periplasm] => Ezetimibe Glucuronide [cytosol] + H+ [cytosol]

490. beta-glucuronidase reaction product export Ezetimibe, periplasmatic (EZTMBtepp)
   Ezetimibe [cytosol] => Ezetimibe [periplasm]

491. Ezetimibe diffusion extracellular to periplasm (EZTMBtex)
   Ezetimibe [extracellular space] <=> Ezetimibe [periplasm]

492. formaldehyde diffusion extracellular to periplasm (FALDtex)
   formaldehyde [extracellular space] <=> formaldehyde [periplasm]

493. Free Diffusion, periplasmatic (r1421pp)
   formaldehyde [periplasm] <=> formaldehyde [cytosol]

494. 5-Fluorocytosine diffusion extracellular to periplasm (FCSNtex)
   5-Fluorocytosine [extracellular space] <=> 5-Fluorocytosine [periplasm]

495. 5-fluorocytosine transport via Faciliated Diffusion, periplasmatic (FCSNtpp)
   5-Fluorocytosine [periplasm] <=> 5-Fluorocytosine [cytosol]

496. Fe2+ diffusion extracellular to periplasm (FE2tex)
   Fe2+ [extracellular space] <=> Fe2+ [periplasm]

497. iron (II) transport via ABC system, periplasmatic (FE2abcpp)
   ATP [cytosol] + Fe2+ [periplasm] + H2O [cytosol] => ADP [cytosol] + Fe2+ [cytosol] + H+ [cytosol] + phosphate [cytosol]

498. Fe3+ diffusion extracellular to periplasm (FE3tex)
   Fe3+ [extracellular space] <=> Fe3+ [periplasm]

499. iron (III) transport via ABC system, periplasmatic (FE3abcpp), EC 3.6.3.30
   ATP [cytosol] + Fe3+ [periplasm] + H2O [cytosol] => ADP [cytosol] + Fe3+ [cytosol] + H+ [cytosol] + phosphate [cytosol]

500. iron III transport, periplasmatic (FE3t4pp)
   Fe3+ [periplasm] => Fe3+ [cytosol]

501. Ferrichrome diffusion extracellular to periplasm (FECRMtex)
   Ferrichrome [extracellular space] <=> Ferrichrome [periplasm]

502. Ferrichrome transport via ABC module, periplasmatic (FECRMabcpp), EC 3.6.3.34
   ATP [cytosol] + Ferrichrome [periplasm] + H2O [cytosol] => ADP [cytosol] + Ferrichrome [cytosol] + H+ [cytosol] + phosphate [cytosol]

503. Folate secretion, periplasmatic (FOLtepp)
   Folate [cytosol] => Folate [periplasm]

504. Folate diffusion extracellular to periplasm (FOLtex)
   Folate [extracellular space] <=> Folate [periplasm]

505. Formate diffusion extracellular to periplasm (FORtex)
   Formate [extracellular space] <=> Formate [periplasm]

506. formate transport in via proton symport, periplasmatic (FORt2rpp)
   Formate [periplasm] + H+ [periplasm] <=> Formate [cytosol] + H+ [cytosol]

507. D-Fructuronate diffusion extracellular to periplasm (FRUURtex)
   D-Fructuronate [extracellular space] <=> D-Fructuronate [periplasm]

508. D-fructuronate transport via proton symport, reversible, periplasmatic (FRUURt2rpp)
   D-Fructuronate [periplasm] + H+ [periplasm] <=> D-Fructuronate [cytosol] + H+ [cytosol]

509. D-Fructose diffusion extracellular to periplasm (FRUtex)
   D-Fructose [extracellular space] <=> D-Fructose [periplasm]

510. D-fructose transport via PEP:Pyr PTS, periplasmatic (FRUptspp)
   D-Fructose [periplasm] + Phosphoenolpyruvate [cytosol] => D-Fructose 1-phosphate [cytosol] + Pyruvate [cytosol]

511. L-Fucose 1-phosphate diffusion extracellular to periplasm (FUC1P_Ltex)
   L-Fucose 1-phosphate [extracellular space] <=> L-Fucose 1-phosphate [periplasm]

512. Fucose 1-phosphate transport via phosphate antiport, periplasmatic (F1PPtpp)
   L-Fucose 1-phosphate [periplasm] + 2 phosphate [cytosol] <=> L-Fucose 1-phosphate [cytosol] + 2 phosphate [periplasm]

513. Fumarate diffusion extracellular to periplasm (FUMtex)
   Fumarate [extracellular space] <=> Fumarate [periplasm]

514. Fumarate transport via proton symport (2 H), periplasmatic (FUMt2_2pp)
   Fumarate [periplasm] + 2 H+ [periplasm] => Fumarate [cytosol] + 2 H+ [cytosol]

515. Fumarate transport via diffusion, periplasmatic (FUMtpp)
   Fumarate [cytosol] <=> Fumarate [periplasm]

516. fumarate irreversible transport via symport, periplasmatic (FUMt2pp)
   Fumarate [periplasm] + H+ [periplasm] => Fumarate [cytosol] + H+ [cytosol]

517. fluvstatin-glucuronide diffusion extracellular to periplasm (FVSGLUCtex)
   fluvstatin-glucuronide [extracellular space] <=> fluvstatin-glucuronide [periplasm]

518. Glucuronate transport in via proton symport fluvstatin-glucuronide, periplasmatic (FVSGLUCt2pp)
   fluvstatin-glucuronide [periplasm] + H+ [periplasm] => fluvstatin-glucuronide [cytosol] + H+ [cytosol]

519. des-isopropyl-dihydro-fluvastatin-tetranor-glucuronide diffusion extracellular to periplasm (FVSTETGLUtex)
   des-isopropyl-dihydro-fluvastatin-tetranor-glucuronide [extracellular space] <=> des-isopropyl-dihydro-fluvastatin-tetranor-glucuronide [periplasm]

520. Glucuronate transport in via proton symport des-isopropyl-dihydro-fluvastatin-tetranor-glucuronide, periplasmatic (FVSTETGLUt2pp)
   des-isopropyl-dihydro-fluvastatin-tetranor-glucuronide [periplasm] + H+ [periplasm] => des-isopropyl-dihydro-fluvastatin-tetranor-glucuronide [cytosol] + H+ [cytosol]

521. beta-glucuronidase reaction product export des-isopropyl-dihydro-fluvastatin-tetranor, periplasmatic (FVSTETtepp)
   des-isopropyl-dihydro-fluvastatin-tetranor [cytosol] => des-isopropyl-dihydro-fluvastatin-tetranor [periplasm]

522. des-isopropyl-dihydro-fluvastatin-tetranor diffusion extracellular to periplasm (FVSTETtex)
   des-isopropyl-dihydro-fluvastatin-tetranor [extracellular space] <=> des-isopropyl-dihydro-fluvastatin-tetranor [periplasm]

523. beta-glucuronidase reaction product export fluvastatin, periplasmatic (FVStepp)
   fluvastatin [cytosol] => fluvastatin [periplasm]

524. fluvastatin diffusion extracellular to periplasm (FVStex)
   fluvastatin [extracellular space] <=> fluvastatin [periplasm]

525. D-Glucose 6-phosphate diffusion extracellular to periplasm (G6Ptex)
   D-Glucose 6-phosphate [extracellular space] <=> D-Glucose 6-phosphate [periplasm]

526. Glucose-6-phosphate transport via phosphate antiport, periplasmatic (G6Pt6_2pp)
   D-Glucose 6-phosphate [periplasm] + 2 phosphate [cytosol] => D-Glucose 6-phosphate [cytosol] + 2 phosphate [periplasm]

527. D-Galactonate diffusion extracellular to periplasm (GALCTN_Dtex)
   D-Galactonate [extracellular space] <=> D-Galactonate [periplasm]

528. D-galactonate transport via proton symport, reversible, periplasmatic (GALCTNt2rpp)
   D-Galactonate [periplasm] + H+ [periplasm] <=> D-Galactonate [cytosol] + H+ [cytosol]

529. D-Galactarate diffusion extracellular to periplasm (GALCT_Dtex)
   D-Galactarate [extracellular space] <=> D-Galactarate [periplasm]

530. galactarate transport in via proton symport, periplasmatic (GALACtpp)
   D-Galactarate [periplasm] + H+ [periplasm] <=> D-Galactarate [cytosol] + H+ [cytosol]

531. galactitol diffusion extracellular to periplasm (GALTtex)
   galactitol [extracellular space] <=> galactitol [periplasm]

532. Galactitol transport via PEP:Pyr PTS, periplasmatic (GALTptspp)
   galactitol [periplasm] + Phosphoenolpyruvate [cytosol] => Galactitol 1-phosphate [cytosol] + Pyruvate [cytosol]

533. galacturonate transport in via proton symport, periplasmatic (GALURt2rpp)
   D-Galacturonate [cytosol] + H+ [cytosol] <=> D-Galacturonate [periplasm] + H+ [periplasm]

534. D-Galacturonate diffusion extracellular to periplasm (GALURtex)
   D-Galacturonate [extracellular space] <=> D-Galacturonate [periplasm]

535. D-Galactose diffusion extracellular to periplasm (GALtex)
   D-Galactose [extracellular space] <=> D-Galactose [periplasm]

536. D-galactose transport via ABC system, periplasmatic (GALabcpp), EC 3.6.3.17
   ATP [cytosol] + D-Galactose [periplasm] + H2O [cytosol] => ADP [cytosol] + D-Galactose [cytosol] + H+ [cytosol] + phosphate [cytosol]

537. Galactose Transport (Uniport), periplasmatic (GALt1rpp)
   D-Galactose [periplasm] <=> D-Galactose [cytosol]

538. D-Galactose Transport via Proton Symport, periplasmatic (GALt2_2ipp)
   D-Galactose [periplasm] + 2 H+ [periplasm] => D-Galactose [cytosol] + 2 H+ [cytosol]

539. D-Glucosamine diffusion extracellular to periplasm (GAMtex)
   D-Glucosamine [extracellular space] <=> D-Glucosamine [periplasm]

540. D-glucosamine transport via PEP:Pyr PTS, periplasmatic (GAMptspp)
   D-Glucosamine [periplasm] + Phosphoenolpyruvate [cytosol] => D-Glucosamine 6-phosphate [cytosol] + Pyruvate [cytosol]

541. gamma-butyrobetaine transport, periplasmatic (GBBTNtpp)
   gamma-butyrobetaine [cytosol] => gamma-butyrobetaine [periplasm]

542. Glycocholate diffusion extracellular to periplasm (GCHOLAtex)
   glycocholate [extracellular space] <=> glycocholate [periplasm]

543. glucuronide-conjugate of 3-methoxy-acetaminophen diffusion extracellular to periplasm (GLC3MEACPtex)
   glucuronide-conjugate of 3-methoxy-acetaminophen [extracellular space] <=> glucuronide-conjugate of 3-methoxy-acetaminophen [periplasm]

544. Glucuronate transport in via proton symport glucuronide-conjugate of 3-methoxy-acetaminophen, periplasmatic (GLC3MEACPt2pp)
   glucuronide-conjugate of 3-methoxy-acetaminophen [periplasm] + H+ [periplasm] => glucuronide-conjugate of 3-methoxy-acetaminophen [cytosol] + H+ [cytosol]

545. D-gluconate diffusion extracellular to periplasm (GLCNtex)
   D-gluconate [extracellular space] <=> D-gluconate [periplasm]

546. D-gluconate transport via proton symport, reversible, periplasmatic (GLCNt2rpp)
   D-gluconate [periplasm] + H+ [periplasm] <=> D-gluconate [cytosol] + H+ [cytosol]

547. D-glucarate(2-) diffusion extracellular to periplasm (GLCRtex)
   D-glucarate(2-) [extracellular space] <=> D-glucarate(2-) [periplasm]

548. glucarate transport in via proton symport, periplasmatic (GLCRt2pp)
   D-glucarate(2-) [periplasm] + H+ [periplasm] <=> D-glucarate(2-) [cytosol] + H+ [cytosol]

549. D-glucuronate diffusion extracellular to periplasm (GLCURtex)
   D-glucuronate [extracellular space] <=> D-glucuronate [periplasm]

550. glucuronate transport in via proton symport, periplasmatic (GLCURt2rpp)
   D-glucuronate [periplasm] + H+ [periplasm] <=> D-glucuronate [cytosol] + H+ [cytosol]

551. D-glucose diffusion extracellular to periplasm (GLC_Dtex)
   D-glucose [extracellular space] <=> D-glucose [periplasm]

552. D-glucose transport via ABC system, periplasmatic (GLCabcpp), EC 3.6.3.17
   ATP [cytosol] + D-glucose [periplasm] + H2O [cytosol] => ADP [cytosol] + D-glucose [cytosol] + H+ [cytosol] + phosphate [cytosol]

553. D-glucose transport via PEP:Pyr PTS, periplasmatic (GLCptspp)
   D-glucose [periplasm] + Phosphoenolpyruvate [cytosol] => D-Glucose 6-phosphate [cytosol] + Pyruvate [cytosol]

554. L-glutamine diffusion extracellular to periplasm (GLN_Ltex)
   L-glutamine [extracellular space] <=> L-glutamine [periplasm]

555. L-glutamine transport via ABC system, periplasmatic (GLNabcpp), EC 3.6.3.21
   ATP [cytosol] + L-glutamine [periplasm] + H2O [cytosol] => ADP [cytosol] + L-glutamine [cytosol] + H+ [cytosol] + phosphate [cytosol]

556. L-glutamine reversible transport via proton symport, periplasmatic (GLNt2rpp)
   L-glutamine [periplasm] + H+ [periplasm] <=> L-glutamine [cytosol] + H+ [cytosol]

557. Galantamine Glucuronide diffusion extracellular to periplasm (GLTMN_GLCtex)
   Galantamine Glucuronide [extracellular space] <=> Galantamine Glucuronide [periplasm]

558. Glucuronate transport in via proton symport Galantamine Glucuronide, periplasmatic (GLTMN_GLCt2pp)
   Galantamine Glucuronide [periplasm] + H+ [periplasm] => Galantamine Glucuronide [cytosol] + H+ [cytosol]

559. beta-glucuronidase reaction product export Galantamine, periplasmatic (GLTMNtepp)
   Galantamine [cytosol] => Galantamine [periplasm]

560. Galantamine diffusion extracellular to periplasm (GLTMNtex)
   Galantamine [extracellular space] <=> Galantamine [periplasm]

561. L-glutamate diffusion extracellular to periplasm (GLU_Ltex)
   L-glutamate [extracellular space] <=> L-glutamate [periplasm]

562. L-glutamate transport via ABC system, periplasmatic (GLUabcpp), EC 3.6.3.21
   ATP [cytosol] + L-glutamate [periplasm] + H2O [cytosol] => ADP [cytosol] + L-glutamate [cytosol] + H+ [cytosol] + phosphate [cytosol]

563. L-glutamate transport in via proton symport, periplasmatic (GLUt2pp)
   L-glutamate [periplasm] + H+ [periplasm] => L-glutamate [cytosol] + H+ [cytosol]

564. Major Facilitator (Mfs) Tcdb:2.A.18.6.3, periplasmatic (r1144pp)
   L-glutamate [periplasm] + Sodium [periplasm] => L-glutamate [cytosol] + Sodium [cytosol]

565. Glycyl-L-asparagine diffusion extracellular to periplasm (GLYASNtex)
   Glycyl-L-asparagine [extracellular space] <=> Glycyl-L-asparagine [periplasm]

566. Glycyl-L-asparagine transport via ABC system, periplasmatic (GLYASNabcpp)
   ATP [cytosol] + Glycyl-L-asparagine [periplasm] + H2O [cytosol] => ADP [cytosol] + Glycyl-L-asparagine [cytosol] + H+ [cytosol] + phosphate [cytosol]

567. Glycyl-L-aspartate diffusion extracellular to periplasm (GLYASPtex)
   Glycyl-L-aspartate [extracellular space] <=> Glycyl-L-aspartate [periplasm]

568. Glycyl-L-aspartate transport via ABC system, periplasmatic (GLYASPabcpp)
   ATP [cytosol] + Glycyl-L-aspartate [periplasm] + H2O [cytosol] => ADP [cytosol] + Glycyl-L-aspartate [cytosol] + H+ [cytosol] + phosphate [cytosol]